Pathway: Sphingolipid metabolism - Bifidobacterium longum subsp. longum F8
KEGG pathway blg00600
Organism: Bifidobacterium longum subsp. longum F8 (Prokaryotes > Bacteria > Actinomycetota > Bifidobacterium)
Genes are placed on KEGG's reference pathway by orthology. The organism may not use every step.
Class: Metabolism > Lipid metabolism

[Reactions]
* Digalactosylceramide => Galactosylceramide. Digalactosylceramide + H2O <=> Galactosylceramide + D-Galactose (R04019, EC 3.2.1.22). Catalysed by alpha-galactosidase: BIL_20090.
* Lactosylceramide => Glucosylceramide. Lactosylceramide + H2O <=> Glucosylceramide + D-Galactose (R03355, EC 3.2.1.23). Catalysed by beta-galactosidase: BIL_12070.
* alpha-D-Galactosyl-(1->4)-beta-D-galactosyl-(1->4)-beta-D-glucosyl-(1<->1)-ceramide => Lactosylceramide. alpha-D-Galactosyl-(1->4)-beta-D-galactosyl-(1->4)-beta-D-glucosyl-(1<->1)-ceramide + H2O <=> D-Galactose + Lactosylceramide (R03618, EC 3.2.1.22). Catalysed by alpha-galactosidase: BIL_20090.
